AGORA2 Escherichia coli P0305260 3: Glycerophospholipid metabolism (part 2 of 2)
Organism: Escherichia coli P0305260 3
191 reactions and 27 genes.

reaction | equation | compartment | EC | gene rule | PMID
PGPPAI17: anteisoheptadecanoyl-Phosphatidylglycerophosphate phosphohydrolase | H2O + Phosphatidylglycerophosphate (14-methyl-hexadecanoyl, anteiso-C17) -> Phosphatidylglycerol (14-methyl-hexadecanoyl, anteiso-C17) + phosphate | cytosol | 3.1.3.27 | ECP03052603_RS02515 or ECP03052603_RS07300 | -
PSSAAI17: anteisoheptadecanoyl-CDPdiacylglycerol-serine O-phosphatidyltransferase | CDP-1,2-dianteisoheptadecanoylglycerol (14-methyl-hexadecanoyl, anteiso-C17) + L-serine -> CMP + H+ + Phosphatidylserine (14-methyl-hexadecanoyl, anteiso-C17) | cytosol | 2.7.8.8 | ECP03052603_RS14225 | -
PSDAI17: anteisoheptadecanoyl-phosphatidylserine decarboxylase | H+ + Phosphatidylserine (14-methyl-hexadecanoyl, anteiso-C17) -> CO2 + Phosphatidylethanolamine (14-methyl-hexadecanoyl, anteiso-C17) | cytosol | 4.1.1.65 | ECP03052603_RS22590 | -
G3PATI14: isotetradecanoyl-glycerol-3-phosphate O-acyltransferase | Glycerol 3-phosphate + H+ + fa1coa,Iso-C14:0 CoA Isotetradecanoyl-CoA -> 1-isotetradecanoyl-sn-glycerol 3-phosphate (12-methyl-tridecanoyl, iso-C14) + CoA | cytosol | 2.3.1.15 | ECP03052603_RS21870 or (ECP03052603_RS16710 and ECP03052603_RS06085) | -
ACOAAGPATI14: isotetradecanoyl-1-acylglycerol-3-phosphate O-acyltransferase | 1-isotetradecanoyl-sn-glycerol 3-phosphate (12-methyl-tridecanoyl, iso-C14) + fa1coa,Iso-C14:0 CoA Isotetradecanoyl-CoA -> CoA + H+ + 1,2-diisotetradecanoyl-sn-glycerol 3-phosphate (12-methyl-tridecanoyl, iso-C14) | cytosol | 2.3.1.51 | ECP03052603_RS16480 | -
DASYNI14: isotetradecanoyl-phosphatidate cytidylyltransferase | CTP + H+ + 1,2-diisotetradecanoyl-sn-glycerol 3-phosphate (12-methyl-tridecanoyl, iso-C14) -> CDP-1,2-diisotetradecanoylglycerol (12-methyl-tridecanoyl, iso-C14) + Diphosphate | cytosol | 2.7.7.41 | ECP03052603_RS00820 | -
PGSAI14: isotetradecanoyl-CDPdiacylglycerolsn-glycerol-3-phosphate 3-phosphatidyltransferase | CDP-1,2-diisotetradecanoylglycerol (12-methyl-tridecanoyl, iso-C14) + Glycerol 3-phosphate -> CMP + H+ + Phosphatidylglycerophosphate (12-methyltridecanoyl, iso-C14) | cytosol | 2.7.8.5 | ECP03052603_RS10725 | -
PGPPI14: isotetradecanoyl-Phosphatidylglycerophosphate phosphohydrolase | H2O + Phosphatidylglycerophosphate (12-methyltridecanoyl, iso-C14) -> Phosphatidylglycerol (12-methyltridecanoyl, iso-C14) + phosphate | cytosol | 3.1.3.27 | ECP03052603_RS02515 or ECP03052603_RS07300 | -
PSSAI14: isotetradecanoyl-CDPdiacylglycerol-serine O-phosphatidyltransferase | CDP-1,2-diisotetradecanoylglycerol (12-methyl-tridecanoyl, iso-C14) + L-serine -> CMP + H+ + Phosphatidylserine (12-methyl-tridecanoyl, iso-C14) | cytosol | 2.7.8.8 | ECP03052603_RS14225 | -
PSDI14: isotetradecanoyl-phosphatidylserine decarboxylase | H+ + Phosphatidylserine (12-methyl-tridecanoyl, iso-C14) -> CO2 + Phosphatidylethanolamine (12-methyl-tridecanoyl, iso-C14) | cytosol | 4.1.1.65 | ECP03052603_RS22590 | -
G3PATI15: isopentadecanoyl-glycerol-3-phosphate O-acyltransferase | Glycerol 3-phosphate + H+ + fa3coa,Iso-C15:0 CoA Isopentadecanoyl-CoA -> 1-isopentadecanoyl-sn-glycerol 3-phosphate (13-methyl-tetradecanoyl, iso-C15) + CoA | cytosol | 2.3.1.15 | ECP03052603_RS21870 or (ECP03052603_RS16710 and ECP03052603_RS06085) | -
ACOAAGPATI15: isopentadecanoyl-1-acylglycerol-3-phosphate O-acyltransferase | 1-isopentadecanoyl-sn-glycerol 3-phosphate (13-methyl-tetradecanoyl, iso-C15) + fa3coa,Iso-C15:0 CoA Isopentadecanoyl-CoA -> CoA + H+ + 1,2-diisopentadecanoyl-sn-glycerol 3-phosphate (13-methyl-tetradecanoyl, iso-C15) | cytosol | 2.3.1.51 | ECP03052603_RS16480 | -
DASYNI15: isopentadecanoyl-phosphatidate cytidylyltransferase | CTP + H+ + 1,2-diisopentadecanoyl-sn-glycerol 3-phosphate (13-methyl-tetradecanoyl, iso-C15) -> CDP-1,2-diisopentadecanoylglycerol (13-methyl-tetradecanoyl, iso-C15) + Diphosphate | cytosol | 2.7.7.41 | ECP03052603_RS00820 | -
PGSAI15: isopentadecanoyl-CDPdiacylglycerolsn-glycerol-3-phosphate 3-phosphatidyltransferase | CDP-1,2-diisopentadecanoylglycerol (13-methyl-tetradecanoyl, iso-C15) + Glycerol 3-phosphate -> CMP + H+ + Phosphatidylglycerophosphate (13-methyltetradecanoyl, iso-C15) | cytosol | 2.7.8.5 | ECP03052603_RS10725 | -
PGPPI15: isopentadecanoyl-Phosphatidylglycerophosphate phosphohydrolase | H2O + Phosphatidylglycerophosphate (13-methyltetradecanoyl, iso-C15) -> Phosphatidylglycerol (13-methyltetradecanoyl, iso-C15) + phosphate | cytosol | 3.1.3.27 | ECP03052603_RS02515 or ECP03052603_RS07300 | -
PSSAI15: isopentadecanoyl-CDPdiacylglycerol-serine O-phosphatidyltransferase | CDP-1,2-diisopentadecanoylglycerol (13-methyl-tetradecanoyl, iso-C15) + L-serine -> CMP + H+ + Phosphatidylserine (13-methyl-tetradecanoyl, iso-C15) | cytosol | 2.7.8.8 | ECP03052603_RS14225 | -
PSDI15: isopentadecanoyl-phosphatidylserine decarboxylase | H+ + Phosphatidylserine (13-methyl-tetradecanoyl, iso-C15) -> CO2 + Phosphatidylethanolamine (13-methyl-tetradecanoyl, iso-C15) | cytosol | 4.1.1.65 | ECP03052603_RS22590 | -
G3PATI16: isohexadecanoyl-glycerol-3-phosphate O-acyltransferase | Glycerol 3-phosphate + H+ + fa6coa,Iso-C16:0 CoA Isohexadecanoyl-CoA -> 1-isohexadecanoyl-sn-glycerol 3-phosphate (14-methyl-pentadecanoyl, iso-C16) + CoA | cytosol | 2.3.1.15 | ECP03052603_RS21870 or (ECP03052603_RS16710 and ECP03052603_RS06085) | -
ACOAAGPATI16: isohexadecanoyl-1-acylglycerol-3-phosphate O-acyltransferase | 1-isohexadecanoyl-sn-glycerol 3-phosphate (14-methyl-pentadecanoyl, iso-C16) + fa6coa,Iso-C16:0 CoA Isohexadecanoyl-CoA -> CoA + H+ + 1,2-diisohexadecanoyl-sn-glycerol 3-phosphate (14-methyl-pentadecanoyl, iso-C16) | cytosol | 2.3.1.51 | ECP03052603_RS16480 | -
DASYNI16: isohexadecanoyl-phosphatidate cytidylyltransferase | CTP + H+ + 1,2-diisohexadecanoyl-sn-glycerol 3-phosphate (14-methyl-pentadecanoyl, iso-C16) -> CDP-1,2-diisohexadecanoylglycerol (14-methyl-pentadecanoyl, iso-C16) + Diphosphate | cytosol | 2.7.7.41 | ECP03052603_RS00820 | -
PGSAI16: isohexadecanoyl-CDPdiacylglycerolsn-glycerol-3-phosphate 3-phosphatidyltransferase | CDP-1,2-diisohexadecanoylglycerol (14-methyl-pentadecanoyl, iso-C16) + Glycerol 3-phosphate -> CMP + H+ + Phosphatidylglycerophosphate (14-methylpentadecanoyl, iso-C16) | cytosol | 2.7.8.5 | ECP03052603_RS10725 | -
PGPPI16: isohexadecanoyl-Phosphatidylglycerophosphate phosphohydrolase | H2O + Phosphatidylglycerophosphate (14-methylpentadecanoyl, iso-C16) -> Phosphatidylglycerol (14-methylpentadecanoyl, iso-C16) + phosphate | cytosol | 3.1.3.27 | ECP03052603_RS02515 or ECP03052603_RS07300 | -
PSSAI16: isohexadecanoyl-CDPdiacylglycerol-serine O-phosphatidyltransferase | CDP-1,2-diisohexadecanoylglycerol (14-methyl-pentadecanoyl, iso-C16) + L-serine -> CMP + H+ + Phosphatidylserine (14-methyl-pentadecanoyl, iso-C16) | cytosol | 2.7.8.8 | ECP03052603_RS14225 | -
PSDI16: isohexadecanoyl-phosphatidylserine decarboxylase | H+ + Phosphatidylserine (14-methyl-pentadecanoyl, iso-C16) -> CO2 + Phosphatidylethanolamine (14-methyl-pentadecanoyl, iso-C16) | cytosol | 4.1.1.65 | ECP03052603_RS22590 | -
G3PATI17: isoheptadecanoyl-glycerol-3-phosphate O-acyltransferase | Glycerol 3-phosphate + fa11coa, Iso-C17:0 CoA Isoheptadecanoyl-CoA -> 1-isoheptadecanoyl-sn-glycerol 3-phosphate (15-methyl-hexadecanoyl, iso-C17) + CoA | cytosol | 2.3.1.15 | ECP03052603_RS21870 or (ECP03052603_RS06085 and ECP03052603_RS16710) | -
ACOAAGPATI17: isoheptadecanoyl-1-acylglycerol-3-phosphate O-acyltransferase | 1-isoheptadecanoyl-sn-glycerol 3-phosphate (15-methyl-hexadecanoyl, iso-C17) + fa11coa, Iso-C17:0 CoA Isoheptadecanoyl-CoA -> CoA + 1,2-diisoheptadecanoyl-sn-glycerol 3-phosphate (15-methyl-hexadecanoyl, iso-C17) | cytosol | 2.3.1.51 | ECP03052603_RS16480 | -
DASYNI17: isoheptadecanoyl-phosphatidate cytidylyltransferase | CTP + H+ + 1,2-diisoheptadecanoyl-sn-glycerol 3-phosphate (15-methyl-hexadecanoyl, iso-C17) -> CDP-1,2-diisoheptadecanoylglycerol (15-methyl-hexadecanoyl, iso-C17) + Diphosphate | cytosol | 2.7.7.41 | ECP03052603_RS00820 | -
PGSAI17: isoheptadecanoyl-CDPdiacylglycerolsn-glycerol-3-phosphate 3-phosphatidyltransferase | CDP-1,2-diisoheptadecanoylglycerol (15-methyl-hexadecanoyl, iso-C17) + Glycerol 3-phosphate -> CMP + H+ + Phosphatidylglycerophosphate (15-methyl-hexadecanoyl, iso-C17) | cytosol | 2.7.8.5 | ECP03052603_RS10725 | -
PGPPI17: isoheptadecanoyl-Phosphatidylglycerophosphate phosphohydrolase | H2O + Phosphatidylglycerophosphate (15-methyl-hexadecanoyl, iso-C17) -> Phosphatidylglycerol (15-methyl-hexadecanoyl, iso-C17) + phosphate | cytosol | 3.1.3.27 | ECP03052603_RS02515 or ECP03052603_RS07300 | -
PSSAI17: isoheptadecanoyl-CDPdiacylglycerol-serine O-phosphatidyltransferase | CDP-1,2-diisoheptadecanoylglycerol (15-methyl-hexadecanoyl, iso-C17) + L-serine -> CMP + H+ + Phosphatidylserine (15-methyl-hexadecanoyl, iso-C17) | cytosol | 2.7.8.8 | ECP03052603_RS14225 | -
PSDI17: isoheptadecanoyl-phosphatidylserine decarboxylase | H+ + Phosphatidylserine (15-methyl-hexadecanoyl, iso-C17) -> CO2 + Phosphatidylethanolamine (15-methyl-hexadecanoyl, iso-C17) | cytosol | 4.1.1.65 | ECP03052603_RS22590 | -
G3PCT: glycerol-3-phosphate cytidylyltransferase | CTP + Glycerol 3-phosphate + H+ -> CDPglycerol + Diphosphate | cytosol | 2.7.7.39 | ECP03052603_RS01300 | -
G3PD1: Glycerol-3-Phosphate Dehydrogenase (NAD) | Glycerol 3-phosphate + NAD+ <-> Dihydroxyacetone phosphate + H+ + NADH | cytosol | 1.1.1.94 | ECP03052603_RS19485 | -
ALKP: Alkaline Phosphatase | Dihydroxyacetone phosphate + H2O -> glycerone + phosphate | cytosol | 3.1.3.1 | ECP03052603_RS02335 | -
G3PD2: glycerol-3-phosphate dehydrogenase (NADP) | Glycerol 3-phosphate + NADP+ -> Dihydroxyacetone phosphate + H+ + NADPH | cytosol | 1.1.1.94 | ECP03052603_RS19485 | -
G3PD5: glycerol-3-phosphate dehydrogenase (ubiquinone-8) | Glycerol 3-phosphate + Ubiquinone-8 -> Dihydroxyacetone phosphate + Ubiquinol-8 | cytosol | 1.1.99.5 | ECP03052603_RS18545 or (ECP03052603_RS12395 and ECP03052603_RS12400) | -
G3PD6: glycerol-3-phosphate dehydrogenase (menaquinone-8) | Glycerol 3-phosphate + Menaquinone 8 -> Dihydroxyacetone phosphate + Menaquinol 8 | cytosol | 1.1.99.5 | ECP03052603_RS18545 or (ECP03052603_RS12395 and ECP03052603_RS12400) | -
G3PD7: glycerol-3-phosphate dehydrogenase (demethylmenaquinone-8) | 2-Demethylmenaquinone 8 + Glycerol 3-phosphate -> 2-Demethylmenaquinol 8 + Dihydroxyacetone phosphate | cytosol | 1.1.99.5 | ECP03052603_RS18545 or (ECP03052603_RS12395 and ECP03052603_RS12400) | -
G3PD8i: glycerol 3 phosphate dehydrogenase FAD irreversible | FAD + Glycerol 3-phosphate -> Dihydroxyacetone phosphate + FADH2 | cytosol | - | ECP03052603_RS12400 or ECP03052603_RS18545 or ECP03052603_RS12395 | -
PSSA140: Phosphatidylserine syntase (n-C14:0) | CDP-1,2-ditetradecanoylglycerol + L-serine -> CMP + H+ + phosphatidylserine (ditetradecanoyl, n-C14:0) | cytosol | 2.7.8.8 | ECP03052603_RS14225 | -
PSD140: Phosphatidylserine decarboxylase (n-C14:0) | H+ + phosphatidylserine (ditetradecanoyl, n-C14:0) -> CO2 + phosphatidylethanolamine (ditetradecanoyl, n-C14:0) | cytosol | 4.1.1.65 | ECP03052603_RS22590 | -
CHCOAL: 6-carboxyhexanoate-CoA ligase | ATP + CoA + Pimelate -> AMP + Pimeloyl-CoA + Diphosphate | cytosol | 6.2.1.14 | - | -
DAGK120: diacylglycerol kinase (n-C12:0) | 1,2-Diacyl-sn-glycerol (didodecanoyl, n-C12:0) + ATP -> ADP + H+ + 1,2-didodecanoyl-sn-glycerol 3-phosphate | cytosol | 2.7.1.107 | ECP03052603_RS21875 | -
DAGK140: diacylglycerol kinase (n-C14:0) | 1,2-Diacyl-sn-glycerol (ditetradecanoyl, n-C14:0) + ATP -> ADP + H+ + 1,2-ditetradecanoyl-sn-glycerol 3-phosphate | cytosol | 2.7.1.107 | ECP03052603_RS21875 | -
DAGK141: diacylglycerol kinase (n-C14:1) | 1,2-Diacyl-sn-glycerol (ditetradec-7-enoyl, n-C14:1) + ATP -> ADP + H+ + 1,2-ditetradec-7-enoyl-sn-glycerol 3-phosphate | cytosol | 2.7.1.107 | ECP03052603_RS21875 | -
DAGK160: diacylglycerol kinase (n-C16:0) | 1,2-Diacyl-sn-glycerol (dihexadecanoyl, n-C16:0) + ATP -> ADP + H+ + 1,2-dihexadecanoyl-sn-glycerol 3-phosphate | cytosol | 2.7.1.107 | ECP03052603_RS21875 | -
DAGK161: diacylglycerol kinase (n-C16:1) | 1,2-Diacyl-sn-glycerol (dihexadec-9-enoyl, n-C16:1) + ATP -> ADP + H+ + 1,2-dihexadec-9-enoyl-sn-glycerol 3-phosphate | cytosol | 2.7.1.107 | ECP03052603_RS21875 | -
DAGK180: diacylglycerol kinase (n-C18:0) | 1,2-Diacyl-sn-glycerol (dioctadecanoyl, n-C18:0) + ATP -> ADP + H+ + 1,2-dioctadecanoyl-sn-glycerol 3-phosphate | cytosol | 2.7.1.107 | ECP03052603_RS21875 | -
DAGK181: diacylglycerol kinase (n-C18:1) | 1,2-Diacyl-sn-glycerol (dioctadec-11-enoyl, n-C18:1) + ATP -> ADP + H+ + 1,2-dioctadec-11-enoyl-sn-glycerol 3-phosphate | cytosol | 2.7.1.107 | ECP03052603_RS21875 | -
GPDDA1: Glycerophosphodiester Phosphodiesterase (Glycerophosphocholine) | sn-Glycero-3-phosphocholine + H2O -> Choline + Glycerol 3-phosphate + H+ | cytosol | 3.1.4.2, 3.1.4.46 | ECP03052603_RS18645 or ECP03052603_RS12385 | -
IAHDGK: anteisoheptadecanoyl-Diacylglycerol kinase | 1,2-Dianteisoheptadecanoyl-sn-glycerol + ATP -> ADP + H+ + 1,2-dianteisoheptadecanoyl-sn-glycerol 3-phosphate (14-methyl-hexadecanoyl, anteiso-C17) | cytosol | 2.7.1.107 | ECP03052603_RS21875 | -
IAPDGK: anteisopentadecanoyl-Diacylglycerol kinase | 1,2-Dianteisopentadecanoyl-sn-glycerol + ATP -> ADP + H+ + 1,2-dianteisopentadecanoyl-sn-glycerol 3-phosphate (12-methyl-tetradecanoyl, anteiso-C15) | cytosol | 2.7.1.107 | ECP03052603_RS21875 | -
IHDGK: isoheptadecanoyl-Diacylglycerol kinase | 1,2-Diisoheptadecanoyl-sn-glycerol + ATP -> ADP + H+ + 1,2-diisoheptadecanoyl-sn-glycerol 3-phosphate (15-methyl-hexadecanoyl, iso-C17) | cytosol | 2.7.1.107 | ECP03052603_RS21875 | -
IHXDGK: isohexadecanoyl-Diacylglycerol kinase | 1,2-Diisohexadecanoyl-sn-glycerol + ATP -> ADP + H+ + 1,2-diisohexadecanoyl-sn-glycerol 3-phosphate (14-methyl-pentadecanoyl, iso-C16) | cytosol | 2.7.1.107 | ECP03052603_RS21875 | -
IPDGK: isopentadecanoyl-Diacylglycerol kinase | 1,2-Diisopentadecanoyl-sn-glycerol + ATP -> ADP + H+ + 1,2-diisopentadecanoyl-sn-glycerol 3-phosphate (13-methyl-tetradecanoyl, iso-C15) | cytosol | 2.7.1.107 | ECP03052603_RS21875 | -
ITDGK: isotetradecanoyl-Diacylglycerol kinase | 1,2-Diisotetradecanoyl-sn-glycerol + ATP -> ADP + H+ + 1,2-diisotetradecanoyl-sn-glycerol 3-phosphate (12-methyl-tridecanoyl, iso-C14) | cytosol | 2.7.1.107 | ECP03052603_RS21875 | -
LPLIPAL1E120: Lysophospholipase L1 (2-acylglycerophosphoethanolamine, n-C12:0) | 1-Acyl-sn-glycero-3-phosphoethanolamine (n-C12:0) + H2O -> laurate + sn-Glycero-3-phosphoethanolamine + H+ | cytosol | 3.1.1.5 | ECP03052603_RS20750 | -
GPDDA2: Glycerophosphodiester phosphodiesterase (Glycerophosphoethanolamine) | sn-Glycero-3-phosphoethanolamine + H2O -> Ethanolamine + Glycerol 3-phosphate + H+ | cytosol | 3.1.4.46 | ECP03052603_RS18645 or ECP03052603_RS12385 | -
LPLIPAL1E140: Lysophospholipase L1 (2-acylglycerophosphoethanolamine, n-C14:0) | 1-Acyl-sn-glycero-3-phosphoethanolamine (n-C14:0) + H2O -> sn-Glycero-3-phosphoethanolamine + H+ + tetradecanoate (n-C14:0) | cytosol | 3.1.1.5 | ECP03052603_RS20750 | -
LPLIPAL1E141: Lysophospholipase L1 (2-acylglycerophosphoethanolamine, n-C14:1) | 1-Acyl-sn-glycero-3-phosphoethanolamine (n-C14:1) + H2O -> sn-Glycero-3-phosphoethanolamine + H+ + tetradecenoate (n-C14:1) | cytosol | 3.1.1.5 | ECP03052603_RS20750 | -
LPLIPAL1E160: Lysophospholipase L1 (2-acylglycerophosphoethanolamine, n-C16:0) | 1-Acyl-sn-glycero-3-phosphoethanolamine (n-C16:0) + H2O -> sn-Glycero-3-phosphoethanolamine + H+ + Hexadecanoate (n-C16:0) | cytosol | 3.1.1.5 | ECP03052603_RS20750 | -
LPLIPAL1E161: Lysophospholipase L1 (2-acylglycerophosphoethanolamine, n-C16:1) | 1-Acyl-sn-glycero-3-phosphoethanolamine (n-C16:1) + H2O -> sn-Glycero-3-phosphoethanolamine + H+ + Hexadecenoate (n-C16:1) | cytosol | 3.1.1.5 | ECP03052603_RS20750 | -
LPLIPAL1E180: Lysophospholipase L1 (2-acylglycerophosphoethanolamine, n-C18:0) | 1-Acyl-sn-glycero-3-phosphoethanolamine (n-C18:0) + H2O -> sn-Glycero-3-phosphoethanolamine + H+ + octadecanoate (n-C18:0) | cytosol | 3.1.1.5 | ECP03052603_RS20750 | -
LPLIPAL1E181: Lysophospholipase L1 (2-acylglycerophosphoethanolamine, n-C18:1) | 1-Acyl-sn-glycero-3-phosphoethanolamine (n-C18:1) + H2O -> sn-Glycero-3-phosphoethanolamine + H+ + octadecenoate (n-C18:1) | cytosol | 3.1.1.5 | ECP03052603_RS20750 | -
LPLIPAL1G120: Lysophospholipase L1 (2-acylglycerophosphoglycerol, n-C12:0) | 1-Acyl-sn-glycero-3-phosphoglycerol (n-C12:0) + H2O -> laurate + Glycerophosphoglycerol + H+ | cytosol | 3.1.1.5 | ECP03052603_RS20750 | -
GPDDA4: Glycerophosphodiester phosphodiesterase (Glycerophosphoglycerol) | Glycerophosphoglycerol + H2O -> Glycerol 3-phosphate + Glycerol + H+ | cytosol | 3.1.4.46 | ECP03052603_RS18645 or ECP03052603_RS12385 | -
LPLIPAL1G140: Lysophospholipase L1 (2-acylglycerophosphoglycerol, n-C14:0) | 1-Acyl-sn-glycero-3-phosphoglycerol (n-C14:0) + H2O -> Glycerophosphoglycerol + H+ + tetradecanoate (n-C14:0) | cytosol | 3.1.1.5 | ECP03052603_RS20750 | -
LPLIPAL1G141: Lysophospholipase L1 (2-acylglycerophosphoglycerol, n-C14:1) | 1-Acyl-sn-glycero-3-phosphoglycerol (n-C14:1) + H2O -> Glycerophosphoglycerol + H+ + tetradecenoate (n-C14:1) | cytosol | 3.1.1.5 | ECP03052603_RS20750 | -
LPLIPAL1G160: Lysophospholipase L1 (2-acylglycerophosphoglycerol, n-C16:0) | 1-Acyl-sn-glycero-3-phosphoglycerol (n-C16:0) + H2O -> Glycerophosphoglycerol + H+ + Hexadecanoate (n-C16:0) | cytosol | 3.1.1.5 | ECP03052603_RS20750 | -
LPLIPAL1G161: Lysophospholipase L1 (2-acylglycerophosphoglycerol, n-C16:1) | 1-Acyl-sn-glycero-3-phosphoglycerol (n-C16:1) + H2O -> Glycerophosphoglycerol + H+ + Hexadecenoate (n-C16:1) | cytosol | 3.1.1.5 | ECP03052603_RS20750 | -
LPLIPAL1G180: Lysophospholipase L1 (2-acylglycerophosphoglycerol, n-C18:0) | 1-Acyl-sn-glycero-3-phosphoglycerol (n-C18:0) + H2O -> Glycerophosphoglycerol + H+ + octadecanoate (n-C18:0) | cytosol | 3.1.1.5 | ECP03052603_RS20750 | -
LPLIPAL1G181: Lysophospholipase L1 (2-acylglycerophosphoglycerol, n-C18:1) | 1-Acyl-sn-glycero-3-phosphoglycerol (n-C18:1) + H2O -> Glycerophosphoglycerol + H+ + octadecenoate (n-C18:1) | cytosol | 3.1.1.5 | ECP03052603_RS20750 | -
LPLIPAL2A120: Lysophospholipase L2 (2-acylglycerophosphotidate, n-C12:0) | 2-dodecanoyl-sn-glycerol 3-phosphate + H2O -> laurate + Glycerol 3-phosphate + 2 H+ | cytosol | 3.1.1.5 | ECP03052603_RS20750 | -
LPLIPAL2A140: Lysophospholipase L2 (2-acylglycerophosphotidate, n-C14:0) | 2-tetradecanoyl-sn-glycerol 3-phosphate + H2O -> Glycerol 3-phosphate + 2 H+ + tetradecanoate (n-C14:0) | cytosol | 3.1.1.5 | ECP03052603_RS20750 | -
LPLIPAL2A141: Lysophospholipase L2 (2-acylglycerophosphotidate, n-C14:1) | 2-tetradec-7-enoyl-sn-glycerol 3-phosphate + H2O -> Glycerol 3-phosphate + 2 H+ + tetradecenoate (n-C14:1) | cytosol | 3.1.1.5 | ECP03052603_RS20750 | -
LPLIPAL2A160: Lysophospholipase L2 (2-acylglycerophosphotidate, n-C16:0) | 2-hexadecanoyl-sn-glycerol 3-phosphate + H2O -> Glycerol 3-phosphate + 2 H+ + Hexadecanoate (n-C16:0) | cytosol | 3.1.1.5 | ECP03052603_RS20750 | -
LPLIPAL2A161: Lysophospholipase L2 (2-acylglycerophosphotidate, n-C16:1) | 2-hexadec-9-enoyl-sn-glycerol 3-phosphate + H2O -> Glycerol 3-phosphate + 2 H+ + Hexadecenoate (n-C16:1) | cytosol | 3.1.1.5 | ECP03052603_RS20750 | -
LPLIPAL2A180: Lysophospholipase L2 (2-acylglycerophosphotidate, n-C18:0) | 2-octadecanoyl-sn-glycerol 3-phosphate + H2O -> Glycerol 3-phosphate + 2 H+ + octadecanoate (n-C18:0) | cytosol | 3.1.1.5 | ECP03052603_RS20750 | -
LPLIPAL2A181: Lysophospholipase L2 (2-acylglycerophosphotidate, n-C18:1) | 2-octadec-11-enoyl-sn-glycerol 3-phosphate + H2O -> Glycerol 3-phosphate + 2 H+ + octadecenoate (n-C18:1) | cytosol | 3.1.1.5 | ECP03052603_RS20750 | -
LPLIPAL2E120: Lysophospholipase L2 (2-acylglycerophosphoethanolamine, n-C12:0) | 2-Acyl-sn-glycero-3-phosphoethanolamine (n-C12:0) + H2O -> laurate + sn-Glycero-3-phosphoethanolamine + H+ | cytosol | 3.1.1.5 | ECP03052603_RS20750 | -
LPLIPAL2E140: Lysophospholipase L2 (2-acylglycerophosphoethanolamine, n-C14:0) | 2-Acyl-sn-glycero-3-phosphoethanolamine (n-C14:0) + H2O -> sn-Glycero-3-phosphoethanolamine + H+ + tetradecanoate (n-C14:0) | cytosol | 3.1.1.5 | ECP03052603_RS20750 | -
LPLIPAL2E141: Lysophospholipase L2 (2-acylglycerophosphoethanolamine, n-C14:1) | 2-Acyl-sn-glycero-3-phosphoethanolamine (n-C14:1) + H2O -> sn-Glycero-3-phosphoethanolamine + H+ + tetradecenoate (n-C14:1) | cytosol | 3.1.1.5 | ECP03052603_RS20750 | -
LPLIPAL2E160: Lysophospholipase L2 (2-acylglycerophosphoethanolamine, n-C16:0) | 2-Acyl-sn-glycero-3-phosphoethanolamine (n-C16:0) + H2O -> sn-Glycero-3-phosphoethanolamine + H+ + Hexadecanoate (n-C16:0) | cytosol | 3.1.1.5 | ECP03052603_RS20750 | -
LPLIPAL2E161: Lysophospholipase L2 (2-acylglycerophosphoethanolamine, n-C16:1) | 2-Acyl-sn-glycero-3-phosphoethanolamine (n-C16:1) + H2O -> sn-Glycero-3-phosphoethanolamine + H+ + Hexadecenoate (n-C16:1) | cytosol | 3.1.1.5 | ECP03052603_RS20750 | -
LPLIPAL2E180: Lysophospholipase L2 (2-acylglycerophosphoethanolamine, n-C18:0) | 2-Acyl-sn-glycero-3-phosphoethanolamine (n-C18:0) + H2O -> sn-Glycero-3-phosphoethanolamine + H+ + octadecanoate (n-C18:0) | cytosol | 3.1.1.5 | ECP03052603_RS20750 | -
LPLIPAL2E181: Lysophospholipase L2 (2-acylglycerophosphoethanolamine, n-C18:1) | 2-Acyl-sn-glycero-3-phosphoethanolamine (n-C18:1) + H2O -> sn-Glycero-3-phosphoethanolamine + H+ + octadecenoate (n-C18:1) | cytosol | 3.1.1.5 | ECP03052603_RS20750 | -
LPLIPAL2G120: Lysophospholipase L2 (2-acylglycerophosphoglycerol, n-C12:0) | 2-Acyl-sn-glycero-3-phosphoglycerol (n-C12:0) + H2O -> laurate + Glycerophosphoglycerol + H+ | cytosol | 3.1.1.5 | ECP03052603_RS20750 | -
LPLIPAL2G140: Lysophospholipase L2 (2-acylglycerophosphoglycerol, n-C14:0) | 2-Acyl-sn-glycero-3-phosphoglycerol (n-C14:0) + H2O -> Glycerophosphoglycerol + H+ + tetradecanoate (n-C14:0) | cytosol | 3.1.1.5 | ECP03052603_RS20750 | -
LPLIPAL2G141: Lysophospholipase L2 (2-acylglycerophosphoglycerol, n-C14:1) | 2-Acyl-sn-glycero-3-phosphoglycerol (n-C14:1) + H2O -> Glycerophosphoglycerol + H+ + tetradecenoate (n-C14:1) | cytosol | 3.1.1.5 | ECP03052603_RS20750 | -
LPLIPAL2G160: Lysophospholipase L2 (2-acylglycerophosphoglycerol, n-C16:0) | 2-Acyl-sn-glycero-3-phosphoglycerol (n-C16:0) + H2O -> Glycerophosphoglycerol + H+ + Hexadecanoate (n-C16:0) | cytosol | 3.1.1.5 | ECP03052603_RS20750 | -
LPLIPAL2G161: Lysophospholipase L2 (2-acylglycerophosphoglycerol, n-C16:1) | 2-Acyl-sn-glycero-3-phosphoglycerol (n-C16:1) + H2O -> Glycerophosphoglycerol + H+ + Hexadecenoate (n-C16:1) | cytosol | 3.1.1.5 | ECP03052603_RS20750 | -
LPLIPAL2G180: Lysophospholipase L2 (2-acylglycerophosphoglycerol, n-C18:0) | 2-Acyl-sn-glycero-3-phosphoglycerol (n-C18:0) + H2O -> Glycerophosphoglycerol + H+ + octadecanoate (n-C18:0) | cytosol | 3.1.1.5 | ECP03052603_RS20750 | -
LPLIPAL2G181: Lysophospholipase L2 (2-acylglycerophosphoglycerol, n-C18:1) | 2-Acyl-sn-glycero-3-phosphoglycerol (n-C18:1) + H2O -> Glycerophosphoglycerol + H+ + octadecenoate (n-C18:1) | cytosol | 3.1.1.5 | ECP03052603_RS20750 | -